AGORA2 Veillonella parvula Te3 DSM 2008: Purine synthesis
Organism: Veillonella parvula Te3 DSM 2008
11 reactions and 9 genes.

reaction | equation | compartment | EC | gene rule | PMID
ADSL1r: adenylsuccinate lyase | N6-(1,2-Dicarboxyethyl)-AMP <-> AMP + Fumarate | cytosol | 4.3.2.2 | 479436.15.peg.1739 | -
ADSL2r: adenylosuccinate lyase | (S)-2-[5-Amino-1-(5-phospho-D-ribosyl)imidazole-4-carboxamido]succinate <-> 5-Amino-1-(5-Phospho-D-ribosyl)imidazole-4-carboxamide + Fumarate | cytosol | 4.3.2.2 | 479436.15.peg.1739 | -
AICART: Phosphoribosylaminoimidazolecarboxamide Formyltransferase | 10-Formyltetrahydrofolate + 5-Amino-1-(5-Phospho-D-ribosyl)imidazole-4-carboxamide <-> 5-Formamido-1-(5-phospho-D-ribosyl)imidazole-4-carboxamide + 5,6,7,8-Tetrahydrofolate | cytosol | 2.1.2.3 | 479436.6.362_12.peg | -
IMPC: IMP Cyclohydrolase | H2O + IMP <-> 5-Formamido-1-(5-phospho-D-ribosyl)imidazole-4-carboxamide | cytosol | 2.1.2.3, 3.5.4.10 | 479436.6.362_12.peg | -
GLUPRT: Glutamine Phosphoribosyldiphosphate Amidotransferase | L-glutamine + H2O + 5-Phospho-alpha-D-ribose 1-diphosphate -> L-glutamate + Diphosphate + 5-Phospho-beta-D-ribosylamine | cytosol | 2.4.2.14 | 479436.6.359.peg | -
PRAGS: phosphoribosylglycinamide synthetase | ATP + Glycine + 5-Phospho-beta-D-ribosylamine -> ADP + N1-(5-Phospho-D-ribosyl)glycinamide + H+ + phosphate | cytosol | 6.3.4.13 | 479436.6.363.peg | -
GARFTi: phosphoribosylglycinamide formyltransferase, irreversible | 10-Formyltetrahydrofolate + N1-(5-Phospho-D-ribosyl)glycinamide -> N2-Formyl-N1-(5-phospho-D-ribosyl)glycinamide + H+ + 5,6,7,8-Tetrahydrofolate | cytosol | 2.1.2.2 | 479436.6.361_3.peg | -
PRFGS: Phosphoribosylformylglycinamidine Synthase | ATP + N2-Formyl-N1-(5-phospho-D-ribosyl)glycinamide + L-glutamine + H2O -> ADP + 2-(Formamido)-N1-(5-phospho-D-ribosyl)acetamidine + L-glutamate + H+ + phosphate | cytosol | 6.3.5.3 | 479436.6.352_5_6.peg or 479436.6.352_5_6.peg | -
PRAIS: phosphoribosylaminoimidazole synthase | ATP + 2-(Formamido)-N1-(5-phospho-D-ribosyl)acetamidine -> ADP + 5-amino-1-(5-phospho-D-ribosyl)imidazole + 2 H+ + phosphate | cytosol | 6.3.3.1 | 479436.6.360_8.peg | -
AIRC4: Phosphoribosylaminoimidazole carboxylase | 5-amino-1-(5-phospho-D-ribosyl)imidazole + ATP + Bicarbonate -> 5-amino-1-(5-phospho-D-ribosyl)imidazole-4-carboxylate + ADP + H+ + phosphate | cytosol | 4.1.1.21 | 479436.6.357_22.peg | -
PRASCSi: phosphoribosylaminoimidazolesuccinocarboxamide synthase | 5-amino-1-(5-phospho-D-ribosyl)imidazole-4-carboxylate + L-aspartate + ATP -> (S)-2-[5-Amino-1-(5-phospho-D-ribosyl)imidazole-4-carboxamido]succinate + ADP + H+ + phosphate | cytosol | 6.3.2.6 | 479436.6.358_10.peg | -

Genes: 479436.15.peg.1739, 479436.6.362_12.peg, 479436.6.357_22.peg, 479436.6.361_3.peg, 479436.6.359.peg, 479436.6.363.peg, 479436.6.360_8.peg, 479436.6.358_10.peg, 479436.6.352_5_6.peg